One subsystem of Mergem of Mus musculus translated to metanetx (mergem v1.1.0) (natJimenez/eukaryo_methods), a genome-scale metabolic model of an organism or community that the file does not name: 9 reactions and 21 genes.
The model file names no subsystems; reactions are grouped by the subsystem or pathway that their identifiers have in BiGG, VMH, KEGG or MetaCyc, so a group may be only a fragment of its pathway.

1. Glycerol-3-Phosphate Acyltransferase
   R Total Coenzyme A + Glycerol 3-Phosphate → Lysophosphatidic Acid + CoA + 2 H+  (cytoplasm)
   Genes: (100760138) or (100769688)

2. 1-Acylglycerol-3-Phosphate O-Acyltransferase 1
   R Total 2 Coenzyme A + Lysophosphatidic Acid + 2 H+ → CoA + Phosphatidate  (cytoplasm)
   Genes: (100754963) or (100751939) or (100761743) or (100763383) or (100757875) or (100758206) or (100769688)

3. Phosphatidic acid phosphatase
   H2O + Phosphatidate → Diglyceride + Orthophosphate  (cytoplasm)
   Genes: (100774295) or (100771106) or (100774527)

4. Diacylglycerol acyltransferase
   R Total 3 Coenzyme A + Diglyceride → CoA + Triglyceride  (cytoplasm)
   Genes: (100755985) or (100774981)

5. Lipase
   H2O + Triglyceride → R Total 3 Position + Diglyceride + H+  (cytoplasm)
   Genes: (100689191) or (100756973) or (100771549) or (100768979)

6. Lipase
   Diglyceride + H2O → R Total + H+ + Monoacylglycerol 2  (cytoplasm)
   Genes: (100689191) or (100771549)

7. Lipase
   H2O + Monoacylglycerol 2 → R Total 2 Position + Glycerol + H+  (cytoplasm)
   Genes: 100767455

8. Monoacylglycerol acyltransferase
   R Total Coenzyme A + Monoacylglycerol 2 → CoA + Diglyceride  (cytoplasm)
   Genes: (100761111) or (100766858)

9. Phospholipase
   H2O + Phosphatidylglycerol → 1 Acyl Phosphoglycerol + R Total 2 Position + H+  (extracellular)
   Genes: 100761489

Genes: 100754963, 100751939, 100761743, 100763383, 100757875, 100758206, 100769688, 100755985, 100774981, 100760138, 100689191, 100756973, 100771549, 100768979, 100767455, 100761489, 100761111, 100766858, 100774295, 100771106, 100774527

Subsystem: Triacylglycerol Synthesis